Folate metabolism in Bacillus cereus VD169
Subsystem of AGORA2 Bacillus cereus VD169, a genome-scale metabolic model of Bacillus cereus VD169, version 2.01. It holds 29 reactions and 45 genes.

1. 4-amino-4-deoxychorismate synthase (ADCS), EC 2.6.1.85
   chorismate + L-glutamine → 4-amino-4-deoxychorismate + L-glutamate  (cytosol)
   Genes: 1053241.3.5265_22.peg or 1053241.3.5266_21.peg
   MetaNetX MNXR30623

2. 4-aminobenzoate synthase (ADCL), EC 4.1.3.38
   4-amino-4-deoxychorismate → 4-Aminobenzoate + proton + Pyruvate  (cytosol)
   Genes: 1053241.3.5267.peg
   MetaNetX MNXR467

3. dihydropteroate synthase (DHPS), EC 2.5.1.15
   2-Amino-4-hydroxy-6-hydroxymethyl-7,8-dihydropteridine + 4-Aminobenzoate → Dihydropteroate + Water  (cytosol)
   Genes: (IKA_RS26680 or WP_002183026.1) or WP_000664631.1
   MetaNetX MNXR1587

4. dihydrofolate synthase (DHFS), EC 6.3.2.12
   ATP + Dihydropteroate + L-glutamate → ADP + 7,8-Dihydrofolate + proton + hydrogenphosphate  (cytosol)
   Genes: 1053241.3.4209_11_19.peg
   MetaNetX MNXR32670

5. dihydrofolate reductase (DHFOR2), EC 1.5.1.3
   7,8-Dihydrofolate + Nicotinamide adenine dinucleotide phosphate ⇌ Folate + Nicotinamide adenine dinucleotide phosphate - reduced  (cytosol)
   Genes: IKA_RS02785 or WP_000637205.1 or IKA_RS10070
   MetaNetX MNXR2269

6. Dihydrofolate Reductase (DHFR), EC 1.5.1.3
   7,8-Dihydrofolate + proton + Nicotinamide adenine dinucleotide phosphate - reduced ⇌ Nicotinamide adenine dinucleotide phosphate + 5,6,7,8-Tetrahydrofolate  (cytosol)
   Genes: 1053241.3.1956_12.peg or 1053241.3.2889_12.peg or 1053241.3.503_12.peg or 1053241.3.5268_16.peg
   Rhea 15012; KEGG R00939; MetaNetX MNXR97401

7. 5-Formyltetrahydrofolate:L-glutamate N-formiminotransferase (5MTHFGLUNFT)
   5-formyltetrahydrofolate(2-) + L-glutamate ⇌ proton + N-Formyl-L-glutamate + 5,6,7,8-Tetrahydrofolate  (cytosol)
   Genes: IKA_RS18035 or WP_000598804.1

8. TetrahydrofolateL-glutamate gamma-ligase (ADP-forming) (FPGS_tm), EC 6.3.2.17
   ATP + L-glutamate + 5,6,7,8-Tetrahydrofolate → ADP + proton + hydrogenphosphate + Tetrahydrofolyl-[Glu](2)  (cytosol)
   Genes: 1053241.3.4209_11_19.peg
   MetaNetX MNXR82872

9. Formate-Tetrahydrofolate Ligase (FTHFL), EC 6.3.2.17
   ATP + Formate + 5,6,7,8-Tetrahydrofolate → 10-Formyltetrahydrofolate + ADP + hydrogenphosphate  (cytosol)
   Genes: WP_014482011.1 or IKA_RS09640
   MetaNetX MNXR2319

10. Folylpolyglutamate Synthetase (10Fthf) (FPGS7), EC 6.3.2.17
   10-Formyltetrahydrofolate + ATP + 4 L-glutamate → 10-formyltetrahydrofolate-[Glu](5) + ADP + 3 Water + proton + hydrogenphosphate  (cytosol)
   Genes: IKA_RS21265 and IKA_RS21265
   MetaNetX MNXR81305

11. Methenyltetrahydrofolate Cyclohydrolase (MTHFC), EC 3.5.4.9
   Water + 5,10-Methenyltetrahydrofolate ⇌ 10-Formyltetrahydrofolate + proton  (cytosol)
   Genes: (IKA_RS09640 or WP_014482011.1) or (IKA_RS19675 and IKA_RS19675)
   Rhea 23703; KEGG R01655; MetaNetX MNXR101748

12. Glutamate formiminotransferase (EC 2.1.2.5) @ Glutamate formyltransferase (GLUFORT)
   5-Formiminotetrahydrofolate + L-glutamate ⇌ N-Formimidoyl-L-glutamate + proton + 5,6,7,8-Tetrahydrofolate  (cytosol)
   Genes: WP_000598804.1 or IKA_RS18035
   MetaNetX MNXR32839

13. Glycine Cleavage System (GLYCL), EC 2.1.2.10
   Glycine + Nicotinamide adenine dinucleotide + 5,6,7,8-Tetrahydrofolate → Carbon dioxide + 5,10-Methylenetetrahydrofolate + Nicotinamide adenine dinucleotide - reduced + Ammonium  (cytosol)
   Genes: WP_000088589.1 or IKA_RS01145
   MetaNetX MNXR83036

14. methylenetetrahydrofolate reductase NADPH2 (METFR), EC 1.5.1.20
   5-Methyltetrahydrofolate + Nicotinamide adenine dinucleotide phosphate ⇌ 2 proton + 5,10-Methylenetetrahydrofolate + Nicotinamide adenine dinucleotide phosphate - reduced  (cytosol)
   Genes: IKA_RS20050
   MetaNetX MNXR3645

15. Methylenetetrahydrofolate Dehydrogenase (NADP) (MTHFD), EC 1.5.1.5
   5,10-Methylenetetrahydrofolate + Nicotinamide adenine dinucleotide phosphate ⇌ 5,10-Methenyltetrahydrofolate + Nicotinamide adenine dinucleotide phosphate - reduced  (cytosol)
   Genes: IKA_RS19675 and IKA_RS19675
   Rhea 22815; KEGG R01220; MetaNetX MNXR101749

16. aminomethyltransferase (FOMETR)
   5-formyltetrahydrofolate(2-) + proton ⇌ Water + 5,10-Methenyltetrahydrofolate  (cytosol)
   Genes: WP_000088589.1 or IKA_RS01145
   MetaNetX MNXR2272

17. rxn03005 (THFHL)
   N2-Formyl-N1-(5-phospho-D-ribosyl)glycinamide + 2 proton + 5,6,7,8-Tetrahydrofolate ⇌ N1-(5-Phospho-D-ribosyl)glycinamide + Water + 5,10-Methenyltetrahydrofolate  (cytosol)
   Genes: WP_000088589.1 or IKA_RS01145

18. dihydropteroate synthase (FOLD3), EC 2.5.1.15
   2-Amino-4-hydroxy-6-hydroxymethyl-7,8-dihydropteridine diphosphate + 4-Aminobenzoate → Dihydropteroate + Diphosphate  (cytosol)
   Genes: 1053241.3.5268_16.peg
   MetaNetX MNXR69004

19. alkaline phosphatase (Dihydroneopterin) (AKP1), EC 3.1.3.1
   7,8-dihydroneopterin 3-triphosphate(4-) + 3 Water → Dihydroneopterin + 2 proton + 3 hydrogenphosphate  (cytosol)
   Genes: WP_000435017.1 or IKA_RS13780 or WP_000454754.1 or WP_000880691.1 or WP_000434872.1 or WP_000347517.1 or WP_000418944.1 or WP_000935912.1 or WP_000714912.1 or IKA_RS20515
   MetaNetX MNXR603

20. dihydroneopterin aldolase (DHNPA), EC 4.1.2.25
   Dihydroneopterin → 2-Amino-4-hydroxy-6-hydroxymethyl-7,8-dihydropteridine + glycolaldehyde  (cytosol)
   Genes: 1053241.3.5269_7.peg
   MetaNetX MNXR1567

21. 2-amino-4-hydroxy-6-hydroxymethyldihydropteridine diphosphokinase (HPPK), EC 2.7.6.3
   2-Amino-4-hydroxy-6-hydroxymethyl-7,8-dihydropteridine + ATP → 2-Amino-4-hydroxy-6-hydroxymethyl-7,8-dihydropteridine diphosphate + AMP + proton  (cytosol)
   Genes: 1053241.3.5270.peg
   MetaNetX MNXR55638

22. Meso-diaminopimelate D-dehydrogenase (DAPMDH), EC 1.4.1.16
   meso-2,6-Diaminoheptanedioate + Water + Nicotinamide adenine dinucleotide phosphate ⇌ proton + L-2-Amino-6-oxopimelate + Nicotinamide adenine dinucleotide phosphate - reduced + Ammonium  (cytosol)
   Genes: 1053241.3.1252.peg or 1053241.3.5408.peg
   MetaNetX MNXR93769

23. Dihydroneopterin triphosphate pyrophosphatase (DNTPPA), EC 3.6.1.-
   7,8-dihydroneopterin 3-triphosphate(4-) + Water → Dihydroneopterin monophosphate + proton + Diphosphate  (cytosol)
   MetaNetX MNXR1717

24. Dihydroneopterin monophosphate dephosphorylase (DNMPPA), EC 3.6.1.-
   Dihydroneopterin monophosphate + Water → Dihydroneopterin + hydrogenphosphate  (cytosol)
   MetaNetX MNXR1716

25. 5-Formethyltetrahydrofolate Cyclo-Ligase (FTHFCL), EC 6.3.3.2
   5-formyltetrahydrofolate(2-) + ATP → ADP + 5,10-Methenyltetrahydrofolate + hydrogenphosphate  (cytosol)
   Genes: (IKA_RS20105 or WP_000366588.1 or WP_000642750.1) or WP_001219770.1
   Rhea 10491; KEGG R02301; MetaNetX MNXR99668

26. GTP 7, 8-8, 9-Dihydrolase (r0120), EC 3.5.4.16
   GTP + Water → Formamidopyrimidine nucleoside triphosphate  (cytosol)
   Genes: (IKA_RS07045 or IKA_RS27255) or (WP_000517625.1 or IKA_RS13920)
   MetaNetX MNXR2834

27. Formamidopyrimidine Nucleoside Triphosphate 7, 8-8, 9-Dihydrolase (r0775), EC 3.5.4.16
   Formamidopyrimidine nucleoside triphosphate + Water → 2,5-Diaminopyrimidine nucleoside triphosphate + Formate + proton  (cytosol)
   Genes: (IKA_RS07045 or IKA_RS27255) or (IKA_RS13920 or WP_000517625.1)
   MetaNetX MNXR85297

28. GTP 7, 8-8, 9-Dihydrolase (r0777), EC 3.5.4.16
   2,5-Diaminopyrimidine nucleoside triphosphate → 2,5-Diamino-6-(5-triphosphoryl-3,4-trihydroxy-2-oxopentyl)- amino-4-oxopyrimidine  (cytosol)
   Genes: (IKA_RS07045 or IKA_RS27255) or (WP_000517625.1 or IKA_RS13920)
   MetaNetX MNXR74388

29. 2-Amino-4-Hydroxy-6- (Erythro-1, 2, 3-Trihydroxypropyl) Dihydropteridine Triphosphate 7, 8-8, 9-Dihydrolase (r0708), EC 3.5.4.16
   7,8-dihydroneopterin 3-triphosphate(4-) + Water → 2,5-Diamino-6-(5-triphosphoryl-3,4-trihydroxy-2-oxopentyl)- amino-4-oxopyrimidine  (cytosol)
   Genes: (IKA_RS27255 or IKA_RS07045) or (WP_000517625.1 or IKA_RS13920)
   MetaNetX MNXR74304

Genes: IKA_RS18035, WP_000598804.1, 1053241.3.5267.peg, 1053241.3.5265_22.peg, 1053241.3.5266_21.peg, WP_000435017.1, IKA_RS13780, WP_000454754.1, WP_000880691.1, WP_000434872.1, WP_000347517.1, WP_000418944.1, WP_000935912.1, WP_000714912.1, IKA_RS20515, 1053241.3.1252.peg, 1053241.3.5408.peg, IKA_RS02785, WP_000637205.1, IKA_RS10070, 1053241.3.1956_12.peg, 1053241.3.2889_12.peg, 1053241.3.503_12.peg, 1053241.3.5268_16.peg, 1053241.3.4209_11_19.peg, 1053241.3.5269_7.peg, IKA_RS26680, WP_002183026.1, WP_000664631.1, WP_000088589.1, IKA_RS01145, IKA_RS21265, IKA_RS20105, WP_000366588.1, WP_000642750.1, WP_001219770.1, WP_014482011.1, IKA_RS09640, 1053241.3.5270.peg, IKA_RS20050, IKA_RS19675, IKA_RS07045, IKA_RS27255, WP_000517625.1, IKA_RS13920